One subsystem of Model Exported from COBRA Toolbox (emilpaulitz/PCM), a genome-scale metabolic model of an organism or community that the file does not name: 10 reactions and 17 genes.

- 2-Phosphoglycerate <-> H2O, water + Phosphoenolpyruvate in the chloroplast. 2-phospho-D-glycerate hydro-lyase (phosphoenolpyruvate-forming) (EC 4.2.1.11), encoded by ATShahdara_1G66280. Rhea 10164, 10165; KEGG R00658; MetaNetX MNXR97932.
- H2O, water + Fructose 1,6-bisphosphate -> Orthophosphate + 2 H+, proton + D-Fructose 6-phosphate in the chloroplast. D-Fructose-1,6-bisphosphate 1-phosphohydrolase (EC 3.1.3.11), encoded by ATShahdara_3G49800. Rhea 11064, 11065; KEGG R00762; MetaNetX MNXR147046.
- Adenosine 5-triphosphate + H+, proton + D-Fructose 6-phosphate -> Adenosine 5-diphosphate + Fructose 1,6-bisphosphate in the chloroplast. ATP:D-fructose-6-phosphate 1-phosphotransferase (EC 2.7.1.11), encoded by ATShahdara_2G21640 or ATShahdara_5G60170. Rhea 16109, 16110; KEGG R00756; MetaNetX MNXR145952.
- Adenosine 5-triphosphate + 3-Phosphoglycerate <-> Adenosine 5-diphosphate + 3-Phospho-D-glyceroyl phosphate in the chloroplast. ATP:3-phospho-D-glycerate 1-phosphotransferase (EC 2.7.2.3), encoded by ATShahdara_1G51520 or ATShahdara_3G20990. Rhea 14801, 14802; KEGG R01512; MetaNetX MNXR191159.
- Adenosine 5-diphosphate + Phosphoenolpyruvate + H+, proton -> Adenosine 5-triphosphate + Pyruvate in the chloroplast. Pyr kinase (EC 2.7.1.40), encoded by (ATShahdara_1G38980 and ATShahdara_3G32250) or (ATShahdara_3G32250 and ATShahdara_5G51760). Rhea 18157, 18158; KEGG R00200; MetaNetX MNXR103371.
- H2O, water + Adenosine 5-triphosphate + Pyruvate -> Orthophosphate + Adenosine 5-monophosphate + Phosphoenolpyruvate + 2 H+, proton in the chloroplast. ATP:pyruvate,water phosphotransferase (EC 2.7.9.2), no gene assigned. Rhea 11364, 11365; KEGG R00199; MetaNetX MNXR103140. Evidence and GPR from Uniprot or BRENDA
- NAD+ + Orthophosphate + Glyceraldehyde 3-phosphate <-> NADH + H+, proton + 3-Phospho-D-glyceroyl phosphate in the chloroplast. D-glyceraldehyde-3-phosphate:NAD+ oxidoreductase (phosphorylating) (EC 1.2.1.12, 1.2.1.59), encoded by ATShahdara_1G25020 or ATShahdara_1G71490. Rhea 10300, 10301; KEGG R01061; MetaNetX MNXR191943.
- Fructose 1,6-bisphosphate <-> 4 H+, proton + glycerone phosphate + Glyceraldehyde 3-phosphate in the chloroplast. D-fructose-1,6-bisphosphate D-glyceraldehyde-3-phosphate-lyase (glycerone-phosphate-forming) (EC 4.1.2.13), encoded by ATShahdara_2G10110 or ATShahdara_2G20670 or ATShahdara_4G45900. Rhea 14729, 14730; KEGG R01068; MetaNetX MNXR153519.
- Glyceraldehyde 3-phosphate <-> glycerone phosphate in the chloroplast. D-glyceraldehyde-3-phosphate aldose-ketose-isomerase (EC 5.3.1.1), encoded by ATShahdara_2G20520. Rhea 18585, 18586; KEGG R01015; MetaNetX MNXR146574.
- 2-Phosphoglycerate <-> 3-Phosphoglycerate in the chloroplast. D-phosphoglycerate 2,3-phosphomutase (EC 5.4.2.11, 5.4.2.12), encoded by ATShahdara_1G30550 or ATShahdara_1G70050. Rhea 15901, 15902; KEGG R01518; MetaNetX MNXR102547.

Subsystem: MetaCyc:glycolysis II (from fructose 6-phosphate)